A KEGG organism pathway
Organism: Microbacterium sp. XT11 (Prokaryotes > Bacteria > Actinomycetota > Microbacterium)
The steps and any description are KEGG's general ones. This genome's genes are matched to them by orthology.
Only part of this genome's gene assignments is listed here.

[Genes]
AB663_002117: serine O-acetyltransferase [K00640; EC 2.3.1.30]

The pathway described above: Exopolysaccharide biosynthesis - Microbacterium sp. XT11
KEGG pathway mix00543
Class: Metabolism > Glycan biosynthesis and metabolism
